Path2Models BMID000000142259: Valine, leucine and isoleucine biosynthesis
Organism: Edwardsiella tarda C07-087
24 reactions and 18 genes.
The model assigns no subsystems; reactions are grouped by the KEGG pathway of their KEGG reaction, so a group may be only a fragment of its pathway. Arrows are two-way because the pipeline did not curate directions.

1. R03898, EC 4.2.1.35
   H2O + citraconate(2-) ⇌ D-erythro-3-methylmalate(2-)  (intracellular)
   Genes: ETAC_02995 or ETAC_03000 or ETAC_09055 or ETAC_09310 or ETAC_09315

2. (2R,3S)-3-methylmalate:NAD+ oxidoreductase, EC 1.1.1.85, 1.1.1.n5
   NADH(2-) + CO(2) + 2-oxobutanoate ⇌ D-erythro-3-methylmalate(2-) + NAD(+)  (intracellular)
   Genes: ETAC_03005

3. 3-Isopropylmalate:NAD+ oxidoreductase, EC 1.1.1.85
   H(+) + NADH(2-) + (2S)-2-isopropyl-3-oxosuccinate(2-) ⇌ NAD(+) + (2R,3S)-3-isopropylmalate(2-)  (intracellular)
   Genes: ETAC_03005

4. 3-Isopropylmalate hydro-lyase, EC 4.2.1.33
   (2R,3S)-3-isopropylmalate(2-) ⇌ 2-isopropylmaleate(2-) + H2O  (intracellular)
   Genes: ETAC_02995 or ETAC_03000 or ETAC_09055 or ETAC_09310 or ETAC_09315

5. 2-Isopropylmalate hydro-lyase, EC 4.2.1.33
   (2S)-2-isopropylmalate(2-) ⇌ 2-isopropylmaleate(2-) + H2O  (intracellular)
   Genes: ETAC_02995 or ETAC_03000 or ETAC_09055 or ETAC_09310 or ETAC_09315

6. L-leucine:NAD+ oxidoreductase (deaminating), EC 1.4.1.9
   H(+) + NADH(2-) + NH4(+) + 4-methyl-2-oxopentanoate ⇌ L-leucine zwitterion + H2O + NAD(+)  (intracellular)
   Genes: ETAC_00310

7. L-Leucine:2-oxoglutarate aminotransferase, EC 2.6.1.42, 2.6.1.6, 2.6.1.67
   4-methyl-2-oxopentanoate + L-glutamate ⇌ L-leucine zwitterion + 2-oxoglutarate  (intracellular)
   Genes: ETAC_00310

8. L-Valine:2-oxoglutarate aminotransferase, EC 2.6.1.42, 2.6.1.6
   3-methyl-2-oxobutanoate + L-glutamate ⇌ L-valine zwitterion + 2-oxoglutarate  (intracellular)
   Genes: ETAC_00310 or ETAC_00050 or ETAC_11300

9. L-Isoleucine:2-oxoglutarate aminotransferase, EC 2.6.1.42, 2.6.1.67
   2-oxoglutarate + L-isoleucine zwitterion ⇌ (S)-3-methyl-2-oxovalerate + L-glutamate  (intracellular)
   Genes: ETAC_00310

10. (R)-2,3-Dihydroxy-3-methylpentanoate hydro-lyase, EC 4.2.1.9
   H2O + (S)-3-methyl-2-oxovalerate ⇌ (2R,3R)-2,3-dihydroxy-3-methylpentanoate  (intracellular)
   Genes: ETAC_00315

11. (R)-2,3-Dihydroxy-3-methylpentanoate:NADP+ oxidoreductase (isomerizing), EC 1.1.1.86
   H(+) + (R)-3-hydroxy-3-methyl-2-oxopentanoate + NADPH ⇌ (2R,3R)-2,3-dihydroxy-3-methylpentanoate + NADP(+)  (intracellular)
   Genes: ETAC_00330

12. (R)-2,3-Dihydroxy-3-methylbutanoate:NADP+ oxidoreductase (isomerizing), EC 1.1.1.86
   H(+) + 3-hydroxy-3-methyl-2-oxobutanoate + NADPH ⇌ NADP(+) + 2,3-dihydroxy-3-methylbutanoate  (intracellular)
   Genes: ETAC_00330

13. 2,3-Dihydroxy-3-methylbutanoate hydro-lyase, EC 4.2.1.9
   2,3-dihydroxy-3-methylbutanoate ⇌ H2O + 3-methyl-2-oxobutanoate  (intracellular)
   Genes: ETAC_00315

14. acetyl-CoA:3-methyl-2-oxobutanoate C-acetyltransferase (thioester-hydrolysing, carboxymethyl-forming), EC 2.3.3.13, 4.1.3.12
   H2O + acetyl-CoA(4-) + 3-methyl-2-oxobutanoate ⇌ H(+) + CoA + (2S)-2-isopropylmalate(2-)  (intracellular)
   Genes: ETAC_03010

15. L-Valine:pyruvate aminotransferase, EC 2.6.1.66
   3-methyl-2-oxobutanoate + L-alanine zwitterion ⇌ L-valine zwitterion + pyruvate  (intracellular)
   Genes: ETAC_00050 or ETAC_11300 or ETAC_00310

16. pyruvate:2-oxobutanoate acetaldehydetransferase (decarboxylating), EC 2.2.1.6, 4.1.3.18
   H(+) + 2-oxobutanoate + pyruvate ⇌ (S)-2-hydroxy-2-ethyl-3-oxobutanoate + CO(2)  (intracellular)
   Genes: ETAC_00300 or ETAC_00305 or ETAC_03025 or ETAC_03030

17. (S)-2-Aceto-2-hydroxybutanoate:NADP+ oxidoreductase (isomerizing), EC 1.1.1.86, 5.4.99.3
   (S)-2-hydroxy-2-ethyl-3-oxobutanoate ⇌ (R)-3-hydroxy-3-methyl-2-oxopentanoate  (intracellular)
   Genes: ETAC_00330

18. pyruvate:pyruvate acetaldehydetransferase (decarboxylating), EC 2.2.1.6, 4.1.3.18
   H(+) + 2 pyruvate ⇌ CO(2) + 2-acetyllactate  (intracellular)
   Genes: ETAC_00300 or ETAC_00305 or ETAC_03025 or ETAC_03030

19. 2-Acetolactate methylmutase, EC 1.1.1.86, 5.4.99.3
   3-hydroxy-3-methyl-2-oxobutanoate ⇌ 2-acetyllactate  (intracellular)
   Genes: ETAC_00330

20. R01652, EC 1.1.1.85
   H(+) + (2S)-2-isopropyl-3-oxosuccinate(2-) ⇌ CO(2) + 4-methyl-2-oxopentanoate  (intracellular)
   Genes: ETAC_03005

21. L-Valine:NAD+ oxidoreductase(deaminating), EC 1.4.1.23, 1.4.1.9
   H(+) + NADH(2-) + NH4(+) + 3-methyl-2-oxobutanoate ⇌ L-valine zwitterion + H2O + NAD(+)  (intracellular)
   Genes: ETAC_00050 or ETAC_00310 or ETAC_11300

22. L-Isoleucine:NAD+ oxidoreductase(deaminating), EC 1.4.1.9
   H2O + L-isoleucine zwitterion + NAD(+) ⇌ H(+) + NADH(2-) + NH4(+) + (S)-3-methyl-2-oxovalerate  (intracellular)
   Genes: ETAC_00310

23. L-threonine ammonia-lyase (2-oxobutanoate-forming), EC 4.3.1.19
   NH4(+) + 2-oxobutanoate ⇌ L-threonine zwitterion  (intracellular)
   Genes: ETAC_00320 or ETAC_04275

24. (R)-2-Methylmalate hydro-lyase, EC 4.2.1.35
   H2O + citraconate(2-) ⇌ D-citramalate(2-)  (intracellular)
   Genes: ETAC_02995 or ETAC_03000 or ETAC_09055 or ETAC_09310 or ETAC_09315